D-Amino acid metabolism - Chlamydia trachomatis D/SotonD1
KEGG pathway ctrd00470
Organism: Chlamydia trachomatis D/SotonD1 (Prokaryotes > Bacteria > Chlamydiota > Chlamydia)
Projected from a reference pathway through KEGG orthologs, so not all of it need apply to this organism.
Only part of this genome's gene assignments is listed here.
Class: Metabolism > Metabolism of other amino acids

## Reactions
- D-Alanine => D-Alanyl-D-alanine. ATP + 2 D-Alanine <=> ADP + Orthophosphate + D-Alanyl-D-alanine (R01150, EC 6.3.2.4). Catalysed by D-alanine-D-alanine ligase: SOTOND1_00817.
- D-Glutamate => UDP-N-acetylmuramoyl-L-alanyl-D-glutamate. ATP + UDP-N-acetylmuramoyl-L-alanine + D-Glutamate <=> ADP + Orthophosphate + UDP-N-acetylmuramoyl-L-alanyl-D-glutamate (R02783, EC 6.3.2.9). Catalysed by UDP-N-acetylmuramoylalanine--D-glutamate ligase: SOTOND1_00813.
- LL-2,6-Diaminoheptanedioate <=> meso-2,6-Diaminoheptanedioate (R02735, EC 5.1.1.7). Catalysed by diaminopimelate epimerase: SOTOND1_00456.
